44275.5 (emmamglass/PATHGENN): Drug metabolism - cytochrome P450
Organism: Leptospira interrogans serovar Copenhageni
8 reactions and 16 genes.
The model file names no subsystems; reactions are grouped by the subsystem or pathway that their identifiers have in BiGG, VMH, KEGG or MetaCyc, so a group may be only a fragment of its pathway.
Identifiers like tpe:Tpen_1516 are KEGG genes, often of other species, which seem to stand in for this genome's matching genes.

1. 2-phenyl-1,3-propanediol monocarbamate:NAD+ oxidoreductase, EC 1.1.1.1
   2-Phenyl-1,3-propanediol monocarbamate + NAD ⇌ 3-Carbamoyl-2-phenylpropionaldehyde + NADH + H+  (cytosol)
   Genes: tpe:Tpen_1516 or lil:LA_3354 or lil:LA_0325 or bxe:Bxe_C1266 or lic:LIC_11586 or lic:LIC_11357

2. 4-hydroxy-5-phenyltetrahydro-1,3-oxazin-2-one:NAD+ oxidoreductase, EC 1.1.1.1
   4-Hydroxy-5-phenyltetrahydro-1,3-oxazin-2-one + NAD → 5-Phenyl-1,3-oxazinane-2,4-dione + NADH + H+  (cytosol)
   Genes: tpe:Tpen_1516 or lil:LA_3354 or lil:LA_0325 or bxe:Bxe_C1266 or lic:LIC_11586 or lic:LIC_11357

3. alcophosphamide:NAD+ oxidoreductase, EC 1.1.1.1
   Aldophosphamide + NADH + H+ ⇌ Alcophosphamide + NAD  (cytosol)
   Genes: tpe:Tpen_1516 or lil:LA_3354 or lil:LA_0325 or bxe:Bxe_C1266 or lic:LIC_11586 or lic:LIC_11357

4. 4-Glutathionyl Cyclophosphamide Hydrolase, EC 2.5.1.18
   GSH + Aldophosphamide ⇌ 4-Glutathionyl cyclophosphamide + H2O  (cytosol)
   Genes: rsm:CMR15_20106 or sjp:SJA_C1-19860 or rso:RSc0992 or lil:LA_2623 or pmt:PMT_1961 or lil:LA_0595

5. tamoxifen,NADPH:oxygen oxidoreductase (N-oxide-forming), EC 1.14.13.8
   Tamoxifen + NADPH + O2 ⇌ Tamoxifen N-oxide + H2O + NADP  (cytosol)
   Genes: toq:HCG51_04390 or laj:A0128_18850

6. Demethylcitalopram:Oxygen Oxidoreductase(Deaminating)(Flavin-Containing), EC 1.4.3.4
   Demethylcitalopram + H2O + O2 → Citalopram aldehyde + H2O2 + Methanamine  (cytosol)
   Genes: cthe:Chro_2389 or grs:C7S20_17155

7. Citalopram:oxygen oxidoreductase(deaminating)(flavin-containing), EC 1.4.3.4
   Citalopram + H2O + O2 ⇌ (CH3)2NH + H2O2 + Citalopram aldehyde  (cytosol)
   Genes: cthe:Chro_2389 or grs:C7S20_17155

8. Didemethylcitalopram:Oxygen Oxidoreductase(Deaminating)(Flavin-Containing), EC 1.4.3.4
   Didemethylcitalopram + H2O + O2 → NH3 + H2O2 + Citalopram aldehyde  (cytosol)
   Genes: cthe:Chro_2389 or grs:C7S20_17155

Genes: tpe:Tpen_1516, lil:LA_3354, lil:LA_0325, bxe:Bxe_C1266, lic:LIC_11586, lic:LIC_11357, rsm:CMR15_20106, sjp:SJA_C1-19860, rso:RSc0992, lil:LA_2623, pmt:PMT_1961, lil:LA_0595, toq:HCG51_04390, laj:A0128_18850, cthe:Chro_2389, grs:C7S20_17155